One subsystem of Path2Models BMID000000142697, a genome-scale metabolic model of Xanthomonas oryzae pv. oryzicola BLS256: 1 reaction and 1 gene.
The model assigns no subsystems; reactions are grouped by the KEGG pathway of their KEGG reaction, so a group may be only a fragment of its pathway. Arrows are two-way because the pipeline did not curate directions.

1. sedoheptulose-7-phosphate:D-glyceraldehyde-3-phosphate glycolaldehydetransferase, EC 2.2.1.-, 2.2.1.1
   sedoheptulose 7-phosphate(2-) + 1-deoxy-1-imino-D-erythrose 4-phosphate ⇌ 3-amino-3-deoxy-D-fructose 6-phosphate + D-ribose 5-phosphate  (intracellular)
   Genes: XOC_3624

Subsystem: Biosynthesis of ansamycins